Glycosphingolipid biosynthesis-lacto and neolacto series in Homo sapiens
Subsystem of blankName (saracardoso/Metabolic_Models), a genome-scale metabolic model of Homo sapiens. It holds 40 reactions and 25 genes.

1. MAR00859, EC 2.4.1.206
   LacCer pool + UDP-N-acetylglucosamine → H+ + lc3Cer + UDP  (cytosol)
   Genes: B3GNT5

2. MAR00860, EC 2.4.1.86
   lc3Cer + UDP-galactose → H+ + lc4Cer + UDP  (cytosol)
   Genes: B3GALT2 or B3GALT1 or B3GALT5 Closed in the default model.

3. MAR00864, EC 2.4.1.69
   GDP-L-fucose + lc4Cer → GDP + H+ + IV2Fuc-Lc4Cer  (cytosol)
   Genes: FUT1 or FUT2 Closed in the default model.

4. MAR00867, EC 2.4.1.40
   IV2Fuc-Lc4Cer + UDP-N-acetyl-D-galactosamine → H+ + type I A glycolipid + UDP  (cytosol)
   Genes: ABO Closed in the default model.

5. MAR00870, EC 2.4.1.65
   GDP-L-fucose + type I A glycolipid → fucacgalfucgalacglcgalgluside heparan sulfate + GDP + H+  (cytosol)
   Genes: FUT5 or FUT6 or FUT3 Closed in the default model.

6. MAR00868, EC 2.4.1.37
   IV2Fuc-Lc4Cer + UDP-galactose → H+ + type I B glycolipid + UDP  (cytosol)
   Genes: ABO Closed in the default model.

7. MAR00865, EC 2.4.1.87
   lc4Cer + UDP-galactose → G00038 + H+ + UDP  (cytosol)
   Genes: GBGT1 Closed in the default model.

8. MAR00866, EC 2.4.1.69
   G00038 + GDP-L-fucose → GDP + H+ + type I B glycolipid  (cytosol)
   Genes: FUT1 or FUT2 Closed in the default model.

9. MAR00875, EC 2.4.1.-
   lc3Cer + UDP-galactose → H+ + paragloboside + UDP  (cytosol)
   Genes: B4GALT1 or B4GALT2 or B4GALT4 or B4GALT3

10. MAR00876, EC 2.4.99.10
   CMP-N-acetylneuraminate + paragloboside → CMP + H+ + sialyl-3-paragloboside  (cytosol)
   Genes: ST3GAL6

11. MAR00877, EC 2.4.99.8
   CMP-N-acetylneuraminate + sialyl-3-paragloboside → 3,8-LD1 + CMP + H+  (cytosol)
   Genes: ST8SIA1

12. MAR00878, EC 2.4.1.152, 2.4.1.-
   GDP-L-fucose + sialyl-3-paragloboside → GDP + H+ + IV3NeuAc,III3Fuc-nLc4Cer  (cytosol)
   Genes: FUT9 or FUT7 or FUT4 Closed in the default model.

13. MAR00883, EC 2.4.1.69
   GDP-L-fucose + paragloboside → GDP + H+ + IV2Fuc-nLc4Cer  (cytosol)
   Genes: FUT1 or FUT2 Closed in the default model.

14. MAR00884, EC 2.4.1.40
   IV2Fuc-nLc4Cer + UDP-N-acetyl-D-galactosamine → H+ + type II A antigen + UDP  (cytosol)
   Genes: ABO Closed in the default model.

15. MAR00885, EC 2.4.1.-
   type II A antigen + UDP-galactose → G00057 + H+ + UDP  (cytosol) Closed in the default model.

16. MAR00886, EC 2.4.1.69
   G00057 + GDP-L-fucose → GDP + H+ + type III H glycolipid  (cytosol)
   Genes: FUT1 or FUT2 Closed in the default model.

17. MAR00887, EC 2.4.1.40
   type III H glycolipid + UDP-N-acetyl-D-galactosamine → H+ + type III A glycolipid + UDP  (cytosol)
   Genes: ABO Closed in the default model.

18. MAR00889, EC 2.4.1.149, 2.4.1.-
   paragloboside + UDP-N-acetylglucosamine → H+ + nLc5Cer + UDP  (cytosol)
   Genes: B3GNT2 or B4GAT1 or B3GNT4 or B3GNT3

19. MAR00890, EC 2.4.1.-
   nLc5Cer + UDP-galactose → H+ + nLc6Cer + UDP  (cytosol)
   Genes: B4GALT1 or B4GALT2 or B4GALT4 or B4GALT3

20. MAR00891, EC 2.4.1.149, 2.4.1.-
   nLc6Cer + UDP-N-acetylglucosamine → H+ + nLc7Cer + UDP  (cytosol)
   Genes: B3GNT2 or B4GAT1 or B3GNT4 or B3GNT3 Closed in the default model.

21. MAR00892, EC 2.4.1.-
   nLc7Cer + UDP-galactose → H+ + nLc8Cer + UDP  (cytosol)
   Genes: B3GNT3 Closed in the default model.

22. MAR00893, EC 2.4.1.152, 2.4.1.65, 2.4.1.-
   GDP-L-fucose + nLc8Cer → G00084 + GDP + H+  (cytosol)
   Genes: FUT5 or FUT6 or FUT3 or FUT9 or FUT4 Closed in the default model.

23. MAR00894, EC 2.4.1.152, 2.4.1.65, 2.4.1.-
   G00084 + GDP-L-fucose → G00085 + GDP + H+  (cytosol)
   Genes: FUT5 or FUT6 or FUT3 or FUT9 or FUT4 Closed in the default model.

24. MAR00895, EC 2.4.1.152, 2.4.1.65, 2.4.1.-
   G00085 + GDP-L-fucose → G00086 + GDP + H+  (cytosol)
   Genes: FUT5 or FUT6 or FUT3 or FUT9 or FUT4 Closed in the default model.

25. MAR00898, EC 2.4.1.69
   GDP-L-fucose + nLc6Cer → GDP + H+ + VI2Fuc-nLc6  (cytosol)
   Genes: FUT1 or FUT2 Closed in the default model.

26. MAR00899, EC 2.4.1.152, 2.4.1.65, 2.4.1.-
   GDP-L-fucose + VI2Fuc-nLc6 → G00081 + GDP + H+  (cytosol)
   Genes: FUT5 or FUT6 or FUT3 or FUT9 or FUT4 Closed in the default model.

27. MAR00900, EC 2.4.1.152, 2.4.1.65, 2.4.1.-
   G00081 + GDP-L-fucose → G00082 + GDP + H+  (cytosol)
   Genes: FUT5 or FUT6 or FUT3 or FUT9 or FUT4 Closed in the default model.

28. MAR00901, EC 2.4.1.37
   UDP-galactose + VI2Fuc-nLc6 → G00083 + H+ + UDP  (cytosol)
   Genes: ABO Closed in the default model.

29. MAR00902, EC 2.4.1.40
   UDP-N-acetyl-D-galactosamine + VI2Fuc-nLc6 → G00072 + H+ + UDP  (cytosol)
   Genes: ABO Closed in the default model.

30. MAR00903, EC 2.4.1.-
   G00072 + UDP-galactose → G00073 + H+ + UDP  (cytosol) Closed in the default model.

31. MAR00904, EC 2.4.1.69
   G00073 + GDP-L-fucose → G00074 + GDP + H+  (cytosol)
   Genes: FUT1 or FUT2 Closed in the default model.

32. MAR00905, EC 2.4.1.40
   G00074 + UDP-N-acetyl-D-galactosamine → H+ + type IIIAb + UDP  (cytosol)
   Genes: ABO Closed in the default model.

33. MAR00906, EC 2.4.1.150
   nLc6Cer + UDP-N-acetylglucosamine → G00077 + H+ + UDP  (cytosol)
   Genes: GCNT2 Closed in the default model.

34. MAR00907, EC 2.4.1.-
   G00077 + UDP-galactose → H+ + iso-nLc8Cer + UDP  (cytosol) Closed in the default model.

35. MAR00908, EC 2.4.1.69
   GDP-L-fucose + iso-nLc8Cer → GDP + H+ + monofucosyllactoisooctaosylceramide  (cytosol)
   Genes: FUT1 or FUT2 Closed in the default model.

36. MAR00909, EC 2.4.1.69
   GDP-L-fucose + monofucosyllactoisooctaosylceramide → G00079 + GDP + H+  (cytosol)
   Genes: FUT1 or FUT2 Closed in the default model.

37. MAR00910, EC 2.4.99.10
   CMP-N-acetylneuraminate + nLc6Cer → CMP + H+ + VI3NeuAc-nLc6Cer  (cytosol)
   Genes: ST3GAL6 Closed in the default model.

38. MAR00911, EC 2.4.1.152, 2.4.1.65, 2.4.1.-
   GDP-L-fucose + nLc6Cer → GDP + H+ + III3Fuc-nLc6Cer  (cytosol)
   Genes: FUT5 or FUT6 or FUT3 or FUT9 or FUT4

39. MAR00873, EC 2.4.1.65
   G00040 + GDP + H+ → GDP-L-fucose + type I B glycolipid  (cytosol)
   Genes: FUT5 or FUT6 or FUT3 Closed in the default model.

40. MAR00912, EC 2.4.1.23
   sphingosine + UDP-galactose → H+ + psychosine + UDP  (cytosol) Closed in the default model.